Path2Models BMID000000140424: Pentose and glucuronate interconversions
Organism: Synechococcus sp. (strain JA-2-3B'a(2-13))
2 reactions and 2 genes.
The model assigns no subsystems; reactions are grouped by the KEGG pathway of their KEGG reaction, so a group may be only a fragment of its pathway. Arrows are two-way because the pipeline did not curate directions.

1. D-Ribulose-5-phosphate 3-epimerase, EC 5.1.3.1
   D-xylulose 5-phosphate(2-) ⇌ D-ribulose 5-phosphate(2-)  (intracellular)
   Genes: CYB_2047
   KEGG R01529

2. UDP-glucose:NAD+ 6-oxidoreductase, EC 1.1.1.22
   H2O + UDP-D-glucose(2-) + 2 NAD(+) ⇌ 3 H(+) + 2 NADH(2-) + UDP-alpha-D-glucuronate(3-)  (intracellular)
   Genes: CYB_1930
   KEGG R00286